One subsystem of SRR9220387.asm1 (Gibbons-Lab/2021_microbiome_course_data), a genome-scale metabolic model of an organism or community that the file does not name: 162 reactions and 29 genes (part 1 of 2).
The model file names no subsystems; reactions are grouped by the subsystem or pathway that their identifiers have in BiGG, VMH, KEGG or MetaCyc, so a group may be only a fragment of its pathway.

1. 2 acyl acyl carrier protein glycerophospho glycerol acyltransferase  n C160
   2-Acyl-sn-glycero-3-phosphoglycerol (n-C16:1) + Cis-hexadec-9-enoyl-[acyl-carrier protein] (n-C16:1) → Acyl carrier protein + Phosphatidylglycerol (dihexadec-9-enoyl, n-C16:1)  (cytosol)
   Genes: k141_37_175

2. 2 acyl acyl carrier protein glycerophospho glycerol acyltransferase  n C160
   2-Acyl-sn-glycero-3-phosphoethanolamine (n-C16:1) + Cis-hexadec-9-enoyl-[acyl-carrier protein] (n-C16:1) → Acyl carrier protein + Phosphatidylethanolamine (dihexadec-9enoyl, n-C16:1)  (cytosol)
   Genes: k141_37_175

3. 2-acyl-glycerophospho-ethanolamine acyltransferase (n-C14:0)
   2-Acyl-sn-glycero-3-phosphoethanolamine (n-C14:0) + ATP + Tetradecanoate (n-C14:0) → AMP + Phosphatidylethanolamine (ditetradecanoyl, n-C14:0) + Diphosphate  (cytosol)
   Genes: k141_37_176
   MetaNetX MNXR94758

4. 2-acyl-glycerophospho-ethanolamine acyltransferase (n-C16:0), EC 2.3.1.40
   2-Acyl-sn-glycero-3-phosphoethanolamine (n-C16:0) + ATP + Hexadecanoate (n-C16:0) → AMP + Phosphatidylethanolamine (dihexadecanoyl, n-C16:0) + Diphosphate  (cytosol)
   Genes: k141_37_176
   MetaNetX MNXR94760

5. 2-acyl-glycerophospho-ethanolamine acyltransferase (n-C18:0), EC 2.3.1.40
   2-Acyl-sn-glycero-3-phosphoethanolamine (n-C18:0) + ATP + Octadecanoate (n-C18:0) → AMP + Phosphatidylethanolamine (dioctadecanoyl, n-C18:0) + Diphosphate  (cytosol)
   Genes: k141_37_176
   MetaNetX MNXR94762

6. 2-acyl-glycerophospho-ethanolamine acyltransferase (n-C18:1)
   2-Acyl-sn-glycero-3-phosphoethanolamine (n-C18:1) + ATP + Octadecenoate (n-C18:1) → AMP + Phosphatidylethanolamine (dioctadec-11-enoyl, n-C18:1) + Diphosphate  (cytosol)
   Genes: k141_37_176
   MetaNetX MNXR94763

7. 2-acyl-glycerophospho-glycerol acyltransferase (n-C14:0)
   2-Acyl-sn-glycero-3-phosphoglycerol (n-C14:0) + ATP + Tetradecanoate (n-C14:0) → AMP + Phosphatidylglycerol (ditetradecanoyl, n-C14:0) + Diphosphate  (cytosol)
   Genes: k141_37_176
   MetaNetX MNXR94772

8. 2-acyl-glycerophospho-glycerol acyltransferase (n-C16:0)
   2-Acyl-sn-glycero-3-phosphoglycerol (n-C16:0) + ATP + Hexadecanoate (n-C16:0) → AMP + Phosphatidylglycerol (dihexadecanoyl, n-C16:0) + Diphosphate  (cytosol)
   Genes: k141_37_176
   MetaNetX MNXR94774

9. Cardiolipin synthase (n-C16:0)
   2 Phosphatidylglycerol (dihexadecanoyl, n-C16:0) ⇌ Cardiolipin (tetrahexadecanoyl, n-C16:0) + Glycerol  (cytosol)
   Genes: k141_164_70 or k141_74_136
   MetaNetX MNXR96784

10. 2-acyl-glycerophospho-glycerol acyltransferase (n-C18:0)
   2-Acyl-sn-glycero-3-phosphoglycerol (n-C18:0) + ATP + Octadecanoate (n-C18:0) → AMP + Phosphatidylglycerol (dioctadecanoyl, n-C18:0) + Diphosphate  (cytosol)
   Genes: k141_37_176
   MetaNetX MNXR94776

11. 2-acyl-glycerophospho-glycerol acyltransferase (n-C18:1)
   2-Acyl-sn-glycero-3-phosphoglycerol (n-C18:1) + ATP + Octadecenoate (n-C18:1) → AMP + Phosphatidylglycerol (dioctadec-11-enoyl, n-C18:1) + Diphosphate  (cytosol)
   Genes: k141_37_176
   MetaNetX MNXR94777

12. Acyl-(acyl carrier protein):phosphate acyltransferase (C12:0)
   Dodecanoyl-ACP (n-C12:0ACP) + H+ + Phosphate → Acyl carrier protein + Dodecanoly-phosphate (n-C12:0)  (cytosol)
   Genes: k141_16_63 or (k141_16_59 and k141_16_63)
   MetaNetX MNXR95395

13. Acyl-phosphate:glycerol-3-phosphate acyltransferase (C12:0)
   Dodecanoly-phosphate (n-C12:0) + Glycerol 3-phosphate → 1-dodecanoyl-sn-glycerol 3-phosphate + H+ + Phosphate  (cytosol)
   Genes: k141_152_92
   MetaNetX MNXR95869

14. 1-tetradecanoyl-sn-glycerol 3-phosphate O-acyltransferase (n-C12:0), EC 2.3.1.51
   1-dodecanoyl-sn-glycerol 3-phosphate + Dodecanoyl-ACP (n-C12:0ACP) → Acyl carrier protein + 1,2-didodecanoyl-sn-glycerol 3-phosphate  (cytosol)
   Genes: k141_152_49
   MetaNetX MNXR95558

15. CDP-diacylglycerol synthetase (n-C12:0), EC 2.7.7.41
   CTP + H+ + 1,2-didodecanoyl-sn-glycerol 3-phosphate → CDP-1,2-didodecanoylglycerol + Diphosphate  (cytosol)
   Genes: k141_141_35 or k141_1_2
   MetaNetX MNXR97154

16. CDP-Diacylglycerol pyrophostatase (n-C12:0), EC 3.6.1.26
   CDP-1,2-didodecanoylglycerol + H2O → CMP + 2 H+ + 1,2-didodecanoyl-sn-glycerol 3-phosphate  (cytosol)
   Genes: k141_102_70
   MetaNetX MNXR96500

17. Phosphatidate phosphatase (n-C12:0)
   H2O + 1,2-didodecanoyl-sn-glycerol 3-phosphate → 1,2-Diacyl-sn-glycerol (didodecanoyl, n-C12:0) + Phosphate  (cytosol)
   Genes: k141_96_64
   MetaNetX MNXR102347

18. Diacylglycerol kinase (n-C12:0)
   1,2-Diacyl-sn-glycerol (didodecanoyl, n-C12:0) + ATP → ADP + H+ + 1,2-didodecanoyl-sn-glycerol 3-phosphate  (cytosol)
   Genes: k141_148_96
   MetaNetX MNXR97091

19. Phosphatidylglycerol synthase (n-C12:0), EC 2.7.8.5
   CDP-1,2-didodecanoylglycerol + Glycerol 3-phosphate → CMP + H+ + Phosphatidylglycerophosphate (didodecanoyl, n-C12:0)  (cytosol)
   Genes: k141_36_9
   MetaNetX MNXR102589

20. Phosphatidylglycerol phosphate phosphatase (n-C14:0), EC 3.1.3.27
   H2O + Phosphatidylglycerophosphate (didodecanoyl, n-C12:0) → Phosphatidylglycerol (didodecanoyl, n-C12:0) + Phosphate  (cytosol)
   Genes: k141_96_64 or k141_97_29
   MetaNetX MNXR102560

21. Phosphatidylserine syntase (n-C12:0), EC 2.7.8.8
   CDP-1,2-didodecanoylglycerol + L-Serine → CMP + H+ + Phosphatidylserine (didodecanoyl, n-C12:0)  (cytosol)
   Genes: k141_146_45
   MetaNetX MNXR103266

22. Phosphatidylserine decarboxylase (n-C12:0), EC 4.1.1.65
   H+ + Phosphatidylserine (didodecanoyl, n-C12:0) → CO2 + Phosphatidylethanolamine (didodecanoyl, n-C12:0)  (cytosol)
   Genes: k141_2_221
   MetaNetX MNXR103229

23. Acylphosphatase (C12:0)
   Dodecanoly-phosphate (n-C12:0) + H2O → Dodecanoate (n-C12:0) + 2 H+ + Phosphate  (cytosol)
   Genes: k141_29_67
   MetaNetX MNXR95876

24. 2-acyl-glycerophospho-ethanolamine acyltransferase (n-C12:0)
   2-Acyl-sn-glycero-3-phosphoethanolamine (n-C12:0) + ATP + Dodecanoate (n-C12:0) → AMP + Phosphatidylethanolamine (didodecanoyl, n-C12:0) + Diphosphate  (cytosol)
   Genes: k141_37_176
   MetaNetX MNXR94757

25. 2-acyl-glycerophospho-glycerol acyltransferase (n-C12:0)
   2-Acyl-sn-glycero-3-phosphoglycerol (n-C12:0) + ATP + Dodecanoate (n-C12:0) → AMP + Phosphatidylglycerol (didodecanoyl, n-C12:0) + Diphosphate  (cytosol)
   Genes: k141_37_176
   MetaNetX MNXR94771

26. Acyl-(acyl carrier protein):phosphate acyltransferase (C14:1)
   H+ + Phosphate + Cis-tetradec-7-enoyl-[acyl-carrier protein] (n-C14:1) → Acyl carrier protein + Tetradecanoyl-phosphate (n-C14:1)  (cytosol)
   Genes: k141_16_63 or (k141_16_59 and k141_16_63)
   MetaNetX MNXR95397

27. Acyl-phosphate:glycerol-3-phosphate acyltransferase (C14:1)
   Glycerol 3-phosphate + Tetradecanoyl-phosphate (n-C14:1) → 1-tetradec-7-enoyl-sn-glycerol 3-phosphate + H+ + Phosphate  (cytosol)
   Genes: k141_152_92
   MetaNetX MNXR95871

28. 1-tetradec-7-enoyl-sn-glycerol 3-phosphate O-acyltransferase (n-C14:1), EC 2.3.1.51
   1-tetradec-7-enoyl-sn-glycerol 3-phosphate + Cis-tetradec-7-enoyl-[acyl-carrier protein] (n-C14:1) → Acyl carrier protein + 1,2-ditetradec-7-enoyl-sn-glycerol 3-phosphate  (cytosol)
   Genes: k141_152_49
   MetaNetX MNXR95560

29. CDP-diacylglycerol synthetase (n-C14:1), EC 2.7.7.41
   CTP + H+ + 1,2-ditetradec-7-enoyl-sn-glycerol 3-phosphate → CDP-1,2-ditetradec-7-enoylglycerol + Diphosphate  (cytosol)
   Genes: k141_141_35 or k141_1_2
   MetaNetX MNXR97156

30. CDP-Diacylglycerol pyrophostatase (n-C14:1), EC 3.6.1.26
   CDP-1,2-ditetradec-7-enoylglycerol + H2O → CMP + 2 H+ + 1,2-ditetradec-7-enoyl-sn-glycerol 3-phosphate  (cytosol)
   Genes: k141_102_70
   MetaNetX MNXR96502

31. Phosphatidate phosphatase (n-C14:1)
   H2O + 1,2-ditetradec-7-enoyl-sn-glycerol 3-phosphate → 1,2-Diacyl-sn-glycerol (ditetradec-7-enoyl, n-C14:1) + Phosphate  (cytosol)
   Genes: k141_96_64
   MetaNetX MNXR102349

32. Diacylglycerol kinase (n-C14:1)
   1,2-Diacyl-sn-glycerol (ditetradec-7-enoyl, n-C14:1) + ATP → ADP + H+ + 1,2-ditetradec-7-enoyl-sn-glycerol 3-phosphate  (cytosol)
   Genes: k141_148_96
   MetaNetX MNXR97093

33. Phosphatidylglycerol synthase (n-C14:1)
   CDP-1,2-ditetradec-7-enoylglycerol + Glycerol 3-phosphate → CMP + H+ + Phosphatidylglycerophosphate (ditetradec-7-enoyl, n-C14:1)  (cytosol)
   Genes: k141_36_9
   MetaNetX MNXR102591

34. Phosphatidylglycerol phosphate phosphatase (n-C14:1)
   H2O + Phosphatidylglycerophosphate (ditetradec-7-enoyl, n-C14:1) → Phosphatidylglycerol (ditetradec-7-enoyl, n-C14:1) + Phosphate  (cytosol)
   Genes: k141_96_64 or k141_97_29
   MetaNetX MNXR102562

35. Phosphatidylserine syntase (n-C14:1)
   CDP-1,2-ditetradec-7-enoylglycerol + L-Serine → CMP + H+ + Phosphatidylserine (ditetradec-7-enoyl, n-C14:1)  (cytosol)
   Genes: k141_146_45
   MetaNetX MNXR103268

36. Phosphatidylserine decarboxylase (n-C14:1)
   H+ + Phosphatidylserine (ditetradec-7-enoyl, n-C14:1) → CO2 + Phosphatidylethanolamine (ditetradec-7-enoyl, n-C14:1)  (cytosol)
   Genes: k141_2_221
   MetaNetX MNXR103231

37. Acylphosphatase (C14:1)
   H2O + Tetradecanoyl-phosphate (n-C14:1) → 2 H+ + Phosphate + Tetradecenoate (n-C14:1)  (cytosol)
   Genes: k141_29_67
   MetaNetX MNXR95878

38. 2-acyl-glycerophospho-ethanolamine acyltransferase (n-C14:1)
   2-Acyl-sn-glycero-3-phosphoethanolamine (n-C14:1) + ATP + Tetradecenoate (n-C14:1) → AMP + Phosphatidylethanolamine (ditetradec-7-enoyl, n-C14:1) + Diphosphate  (cytosol)
   Genes: k141_37_176
   MetaNetX MNXR94759

39. 2-acyl-glycerophospho-glycerol acyltransferase (n-C14:1)
   2-Acyl-sn-glycero-3-phosphoglycerol (n-C14:1) + ATP + Tetradecenoate (n-C14:1) → AMP + Phosphatidylglycerol (ditetradec-7-enoyl, n-C14:1) + Diphosphate  (cytosol)
   Genes: k141_37_176
   MetaNetX MNXR94773

40. Acyl-(acyl carrier protein):phosphate acyltransferase (C16:1)
   H+ + Cis-hexadec-9-enoyl-[acyl-carrier protein] (n-C16:1) + Phosphate → Acyl carrier protein + Hexadecanoyl-phosphate (n-C16:1)  (cytosol)
   Genes: k141_16_63 or (k141_16_59 and k141_16_63)
   MetaNetX MNXR95399

41. Acyl-phosphate:glycerol-3-phosphate acyltransferase (C16:1)
   Glycerol 3-phosphate + Hexadecanoyl-phosphate (n-C16:1) → 1-hexadec-9-enoyl-sn-glycerol 3-phosphate + H+ + Phosphate  (cytosol)
   Genes: k141_152_92
   MetaNetX MNXR95873

42. 1-hexadec-7-enoyl-sn-glycerol 3-phosphate O-acyltransferase (n-C16:1), EC 2.3.1.51
   1-hexadec-9-enoyl-sn-glycerol 3-phosphate + Cis-hexadec-9-enoyl-[acyl-carrier protein] (n-C16:1) → Acyl carrier protein + 1,2-dihexadec-9-enoyl-sn-glycerol 3-phosphate  (cytosol)
   Genes: k141_152_49
   MetaNetX MNXR95564

43. CDP-diacylglycerol synthetase (n-C16:1), EC 2.7.7.41
   CTP + H+ + 1,2-dihexadec-9-enoyl-sn-glycerol 3-phosphate → CDP-1,2-dihexadec-9-enoylglycerol + Diphosphate  (cytosol)
   Genes: k141_141_35 or k141_1_2
   MetaNetX MNXR97159

44. CDP-Diacylglycerol pyrophostatase (n-C16:1), EC 3.6.1.26
   CDP-1,2-dihexadec-9-enoylglycerol + H2O → CMP + 2 H+ + 1,2-dihexadec-9-enoyl-sn-glycerol 3-phosphate  (cytosol)
   Genes: k141_102_70
   MetaNetX MNXR96505

45. Phosphatidate phosphatase (n-C16:1)
   H2O + 1,2-dihexadec-9-enoyl-sn-glycerol 3-phosphate → 1,2-Diacyl-sn-glycerol (dihexadec-9-enoyl, n-C16:1) + Phosphate  (cytosol)
   Genes: k141_96_64
   MetaNetX MNXR102353

46. Diacylglycerol kinase (n-C16:1)
   1,2-Diacyl-sn-glycerol (dihexadec-9-enoyl, n-C16:1) + ATP → ADP + H+ + 1,2-dihexadec-9-enoyl-sn-glycerol 3-phosphate  (cytosol)
   Genes: k141_148_96
   MetaNetX MNXR97097

47. Phosphatidylglycerol synthase (n-C16:1), EC 2.7.8.5
   CDP-1,2-dihexadec-9-enoylglycerol + Glycerol 3-phosphate → CMP + H+ + Phosphatidylglycerophosphate (dihexadec-9-enoyl, n-C16:1)  (cytosol)
   Genes: k141_36_9
   MetaNetX MNXR102594

48. Phosphatidylglycerol phosphate phosphatase (n-C16:1), EC 3.1.3.27
   H2O + Phosphatidylglycerophosphate (dihexadec-9-enoyl, n-C16:1) → Phosphatidylglycerol (dihexadec-9-enoyl, n-C16:1) + Phosphate  (cytosol)
   Genes: k141_96_64 or k141_97_29
   MetaNetX MNXR102565

49. Phosphatidylserine syntase (n-C16:1), EC 2.7.8.8
   CDP-1,2-dihexadec-9-enoylglycerol + L-Serine → CMP + H+ + Phosphatidylserine (dihexadec-9-enoyl, n-C16:1)  (cytosol)
   Genes: k141_146_45
   MetaNetX MNXR103270

50. Phosphatidylserine decarboxylase (n-C16:1), EC 4.1.1.65
   H+ + Phosphatidylserine (dihexadec-9-enoyl, n-C16:1) → CO2 + Phosphatidylethanolamine (dihexadec-9enoyl, n-C16:1)  (cytosol)
   Genes: k141_2_221
   MetaNetX MNXR103233

51. Acylphosphatase (C16:1)
   H2O + Hexadecanoyl-phosphate (n-C16:1) → 2 H+ + Hexadecenoate (n-C16:1) + Phosphate  (cytosol)
   Genes: k141_29_67
   MetaNetX MNXR95880

52. 2-acyl-glycerophospho-ethanolamine acyltransferase (n-C16:1)
   2-Acyl-sn-glycero-3-phosphoethanolamine (n-C16:1) + ATP + Hexadecenoate (n-C16:1) → AMP + Phosphatidylethanolamine (dihexadec-9enoyl, n-C16:1) + Diphosphate  (cytosol)
   Genes: k141_37_176
   MetaNetX MNXR94761

53. 2-acyl-glycerophospho-glycerol acyltransferase (n-C16:1)
   2-Acyl-sn-glycero-3-phosphoglycerol (n-C16:1) + ATP + Hexadecenoate (n-C16:1) → AMP + Phosphatidylglycerol (dihexadec-9-enoyl, n-C16:1) + Diphosphate  (cytosol)
   Genes: k141_37_176
   MetaNetX MNXR94775

54. Aldose reductase (acetol)
   Acetol cytosol + H+ + NADH → (R)-Propane-1,2-diol + NAD+  (cytosol)
   Genes: k141_9_18
   MetaNetX MNXR95790

55. Glycerophosphodiester phosphodiesterase (Glycerophosphocholine), EC 3.1.4.2, 3.1.4.46
   Sn-Glycero-3-phosphocholine + H2O → Choline + Glycerol 3-phosphate + H+  (cytosol)
   Genes: k141_165_111 or k141_20_13
   Rhea 16061, 16062; KEGG R01030; MetaNetX MNXR100410

56. Glycerol-3-phosphate acyltransferase (C12:0), EC 2.3.1.15
   Dodecanoyl-ACP (n-C12:0ACP) + Glycerol 3-phosphate → 1-dodecanoyl-sn-glycerol 3-phosphate + Acyl carrier protein  (cytosol)
   Genes: k141_148_97 or k141_16_63 or (k141_148_97 and k141_16_59)
   MetaNetX MNXR99854

57. Glycerol-3-phosphate acyltransferase (C14:1), EC 2.3.1.15
   Glycerol 3-phosphate + Cis-tetradec-7-enoyl-[acyl-carrier protein] (n-C14:1) → 1-tetradec-7-enoyl-sn-glycerol 3-phosphate + Acyl carrier protein  (cytosol)
   Genes: k141_148_97 or (k141_148_97 and k141_16_59)
   MetaNetX MNXR99856

58. Glycerol-3-phosphate acyltransferase (C16:1), EC 2.3.1.15
   Glycerol 3-phosphate + Cis-hexadec-9-enoyl-[acyl-carrier protein] (n-C16:1) → 1-hexadec-9-enoyl-sn-glycerol 3-phosphate + Acyl carrier protein  (cytosol)
   Genes: k141_148_97 or k141_16_63 or (k141_148_97 and k141_16_59)
   MetaNetX MNXR99859

59. Glycerol 3 phosphate dehydrogenase  NAD, EC 1.1.1.8, 1.1.1.94
   Dihydroxyacetone phosphate + H+ + NADH ⇌ Glycerol 3-phosphate + NAD+  (cytosol)
   Genes: k141_65_15
   Rhea 11092, 11093; KEGG R00842; MetaNetX MNXR99876

60. Glycerol 3 phosphate dehydrogenase  menaquinone 7
   Glycerol 3-phosphate + Menaquinone 7 → Dihydroxyacetone phosphate + Menaquinol 7  (cytosol)
   Genes: k141_165_83
   MetaNetX MNXR99879

61. Phosphatidylglycerol synthase (n-C14:0)
   CDP-1,2-ditetradecanoylglycerol + Glycerol 3-phosphate → CMP + H+ + Phosphatidylglycerophosphate (ditetradecanoyl, n-C14:0)  (cytosol)
   Genes: k141_36_9
   MetaNetX MNXR102590

62. Phosphatidylglycerol phosphate phosphatase (n-C14:0)
   H2O + Phosphatidylglycerophosphate (ditetradecanoyl, n-C14:0) → Phosphatidylglycerol (ditetradecanoyl, n-C14:0) + Phosphate  (cytosol)
   Genes: k141_96_64 or k141_97_29
   MetaNetX MNXR102561

63. Phosphatidylglycerol synthase (n-C16:0), EC 2.7.8.5
   CDP-1,2-dihexadecanoylglycerol + Glycerol 3-phosphate → CMP + H+ + Phosphatidylglycerophosphate (dihexadecanoyl, n-C16:0)  (cytosol)
   Genes: k141_36_9
   MetaNetX MNXR102592

64. Phosphatidylglycerol phosphate phosphatase (n-C16:0), EC 3.1.3.27
   H2O + Phosphatidylglycerophosphate (dihexadecanoyl, n-C16:0) → Phosphatidylglycerol (dihexadecanoyl, n-C16:0) + Phosphate  (cytosol)
   Genes: k141_96_64 or k141_97_29
   MetaNetX MNXR102563

65. Phosphatidylglycerol synthase (n-C18:0), EC 2.7.8.5
   CDP-1,2-dioctadecanoylglycerol + Glycerol 3-phosphate → CMP + H+ + Phosphatidylglycerophosphate (dioctadecanoyl, n-C18:0)  (cytosol)
   Genes: k141_36_9
   MetaNetX MNXR102595

66. Phosphatidylglycerol phosphate phosphatase (n-C18:0), EC 3.1.3.27
   H2O + Phosphatidylglycerophosphate (dioctadecanoyl, n-C18:0) → Phosphatidylglycerol (dioctadecanoyl, n-C18:0) + Phosphate  (cytosol)
   Genes: k141_96_64 or k141_97_29
   MetaNetX MNXR102566

67. Phosphatidylglycerol synthase (n-C18:1), EC 2.7.8.5
   CDP-1,2-dioctadec-11-enoylglycerol + Glycerol 3-phosphate → CMP + H+ + Phosphatidylglycerophosphate (dioctadec-11-enoyl, n-C18:1)  (cytosol)
   Genes: k141_36_9
   MetaNetX MNXR102596

68. Phosphatidylglycerol phosphate phosphatase (n-C18:1), EC 3.1.3.27
   H2O + Phosphatidylglycerophosphate (dioctadec-11-enoyl, n-C18:1) → Phosphatidylglycerol (dioctadec-11-enoyl, n-C18:1) + Phosphate  (cytosol)
   Genes: k141_96_64 or k141_97_29
   MetaNetX MNXR102567

69. Glycerophosphodiester phosphodiesterase (Glycerophosphocholine), EC 3.1.4.2, 3.1.4.46
   Sn-Glycero-3-phosphocholine + H2O → Choline + Glycerol 3-phosphate + H+  (periplasm)
   Genes: k141_20_13
   Rhea 16061, 16062; KEGG R01030; MetaNetX MNXR100410

70. Glycerophosphodiester phosphodiesterase (Glycerophosphoserine), EC 3.1.4.46
   Glycerophosphoserine + H2O → Glycerol 3-phosphate + H+ + L-Serine  (cytosol)
   Genes: k141_165_111 or k141_20_13
   Rhea 29875, 29876; MetaNetX MNXR100412

71. Glycerophosphodiester phosphodiesterase (Glycerophosphoserine), EC 3.1.4.46
   Glycerophosphoserine + H2O → Glycerol 3-phosphate + H+ + L-Serine  (periplasm)
   Genes: k141_20_13
   Rhea 29875, 29876; MetaNetX MNXR100412

72. Glycerophosphodiester phosphodiesterase (Glycerophosphoinositol), EC 3.1.4.44
   Sn-Glycero-3-phospho-1-inositol + H2O → Glycerol 3-phosphate + H+ + Myo-Inositol  (cytosol)
   Genes: k141_165_111 or k141_20_13
   Rhea 16501, 16502; KEGG R01193; MetaNetX MNXR100414

73. Glycerophosphodiester phosphodiesterase (Glycerophosphoinositol), EC 3.1.4.44
   Sn-Glycero-3-phospho-1-inositol + H2O → Glycerol 3-phosphate + H+ + Myo-Inositol  (periplasm)
   Genes: k141_20_13
   Rhea 16501, 16502; KEGG R01193; MetaNetX MNXR100414

74. Lysophospholipase L2 (2-acylglycerophosphotidate, n-C12:0), EC 3.1.1.5
   2-dodecanoyl-sn-glycerol 3-phosphate + H2O → Dodecanoate (n-C12:0) + Glycerol 3-phosphate + 2 H+  (cytosol)
   Genes: k141_129_58
   MetaNetX MNXR101162

75. Lysophospholipase L2 (2-acylglycerophosphotidate, n-C14:1), EC 3.1.1.5
   2-tetradec-7-enoyl-sn-glycerol 3-phosphate + H2O → Glycerol 3-phosphate + 2 H+ + Tetradecenoate (n-C14:1)  (cytosol)
   Genes: k141_129_58
   MetaNetX MNXR101164

76. Lysophospholipase L2 (2-acylglycerophosphotidate, n-C16:1)
   2-hexadec-9-enoyl-sn-glycerol 3-phosphate + H2O → Glycerol 3-phosphate + 2 H+ + Hexadecenoate (n-C16:1)  (cytosol)
   Genes: k141_129_58
   MetaNetX MNXR101166

77. Lysophospholipase L2 (2-acylglycerophosphoethanolamine, n-C12:0)
   2-Acyl-sn-glycero-3-phosphoethanolamine (n-C12:0) + H2O → Dodecanoate (n-C12:0) + Sn-Glycero-3-phosphoethanolamine + H+  (cytosol)
   Genes: k141_129_58
   MetaNetX MNXR101183

78. Glycerophosphodiester phosphodiesterase (Glycerophosphoethanolamine), EC 3.1.4.2, 3.1.4.46
   Sn-Glycero-3-phosphoethanolamine + H2O → Ethanolamine + Glycerol 3-phosphate + H+  (cytosol)
   Genes: k141_165_111 or k141_20_13
   Rhea 29319, 29320; KEGG R01470; MetaNetX MNXR100411

79. Lysophospholipase L2 (2-acylglycerophosphoethanolamine, n-C14:1)
   2-Acyl-sn-glycero-3-phosphoethanolamine (n-C14:1) + H2O → Sn-Glycero-3-phosphoethanolamine + H+ + Tetradecenoate (n-C14:1)  (cytosol)
   Genes: k141_129_58
   MetaNetX MNXR101185

80. Lysophospholipase L2 (2-acylglycerophosphoethanolamine, n-C16:1)
   2-Acyl-sn-glycero-3-phosphoethanolamine (n-C16:1) + H2O → Sn-Glycero-3-phosphoethanolamine + H+ + Hexadecenoate (n-C16:1)  (cytosol)
   Genes: k141_129_58
   MetaNetX MNXR101187

81. Lysophospholipase L2 (2-acylglycerophosphoglycerol, n-C12:0)
   2-Acyl-sn-glycero-3-phosphoglycerol (n-C12:0) + H2O → Dodecanoate (n-C12:0) + Glycerophosphoglycerol + H+  (cytosol)
   Genes: k141_129_58
   MetaNetX MNXR101190

82. Glycerophosphodiester phosphodiesterase (Glycerophosphoglycerol), EC 3.1.4.46
   Glycerophosphoglycerol + H2O → Glycerol 3-phosphate + Glycerol + H+  (cytosol)
   Genes: k141_165_111 or k141_20_13
   MetaNetX MNXR100413

Subsystem: Glycerophospholipid metabolism